Biosynthesis of nucleotide sugars - Actinotignum timonense
KEGG pathway atim01250
Organism: Actinotignum timonense (Prokaryotes > Bacteria > Actinomycetota > Actinotignum)
The steps and any description are KEGG's general ones. This genome's genes are matched to them by orthology.
Class: Pathway map

## UDP-MurNAc biosynthesis, Fru-6P => UDP-MurNAc (module M00995, complete in this genome)
1) D-Fructose 6-phosphate => D-Glucosamine 6-phosphate. L-Glutamine + D-Fructose 6-phosphate <=> L-Glutamate + D-Glucosamine 6-phosphate (R00768, EC 2.6.1.16). Catalysed by glutamine---fructose-6-phosphate transaminase (isomerizing): glmS (CYJ17_0008470).
2) D-Glucosamine 6-phosphate => alpha-D-Glucosamine 1-phosphate. alpha-D-Glucosamine 1-phosphate <=> D-Glucosamine 6-phosphate (R02060, EC 5.4.2.10). Catalysed by phosphoglucosamine mutase: glmM (CYJ17_0008560).
3) alpha-D-Glucosamine 1-phosphate => N-Acetyl-alpha-D-glucosamine 1-phosphate. Acetyl-CoA + alpha-D-Glucosamine 1-phosphate <=> CoA + N-Acetyl-alpha-D-glucosamine 1-phosphate (R05332, EC 2.3.1.157). Catalysed by bifunctional UDP-N-acetylglucosamine pyrophosphorylase / glucosamine-1-phosphate N-acetyltransferase: CYJ17_0009465.
4) N-Acetyl-alpha-D-glucosamine 1-phosphate => UDP-N-acetyl-alpha-D-glucosamine. UTP + N-Acetyl-alpha-D-glucosamine 1-phosphate <=> Diphosphate + UDP-N-acetyl-alpha-D-glucosamine (R00416, EC 2.7.7.23). Catalysed by bifunctional UDP-N-acetylglucosamine pyrophosphorylase / glucosamine-1-phosphate N-acetyltransferase: CYJ17_0009465.
5) UDP-N-acetyl-alpha-D-glucosamine => UDP-N-acetyl-3-(1-carboxyvinyl)-D-glucosamine. Phosphoenolpyruvate + UDP-N-acetyl-alpha-D-glucosamine <=> UDP-N-acetyl-3-(1-carboxyvinyl)-D-glucosamine + Orthophosphate (R00660, EC 2.5.1.7). Catalysed by UDP-N-acetylglucosamine 1-carboxyvinyltransferase: murA (CYJ17_0006160).
6) UDP-N-acetyl-3-(1-carboxyvinyl)-D-glucosamine => UDP-N-acetylmuramate. UDP-N-acetylmuramate + NAD+ <=> UDP-N-acetyl-3-(1-carboxyvinyl)-D-glucosamine + NADH + H+ (R03191, EC 1.3.1.98). Catalysed by UDP-N-acetylmuramate dehydrogenase: CYJ17_0008855. Alternatively: UDP-N-acetylmuramate + NADP+ <=> UDP-N-acetyl-3-(1-carboxyvinyl)-D-glucosamine + NADPH + H+ (R03192, EC 1.3.1.98). Catalysed by UDP-N-acetylmuramate dehydrogenase: CYJ17_0008855.

## dTDP-L-Rha biosynthesis, Glc-1P => dTDP-L-Rha (module M00793, complete in this genome)
1) D-Glucose 1-phosphate => dTDP-glucose. dTTP + D-Glucose 1-phosphate <=> Diphosphate + dTDP-glucose (R02328, EC 2.7.7.24). Catalysed by glucose-1-phosphate thymidylyltransferase: rfbA (CYJ17_0008945).
2) dTDP-glucose => dTDP-4-oxo-6-deoxy-D-glucose. dTDP-glucose <=> dTDP-4-oxo-6-deoxy-D-glucose + H2O (R06513, EC 4.2.1.46). Catalysed by dTDP-glucose 4,6-dehydratase: rfbB (CYJ17_0009075).
3) dTDP-4-oxo-6-deoxy-D-glucose <=> dTDP-4-dehydro-beta-L-rhamnose (R06514, EC 5.1.3.13). Catalysed by dTDP-4-dehydrorhamnose 3,5-epimerase: rfbC (CYJ17_0008960).
4) dTDP-4-dehydro-beta-L-rhamnose => dTDP-L-rhamnose. dTDP-L-rhamnose + NADP+ <=> dTDP-4-dehydro-beta-L-rhamnose + NADPH + H+ (R02777, EC 1.1.1.133). Catalysed by dTDP-4-dehydrorhamnose reductase: rfbD (CYJ17_0008950).

## UDP-Gal biosynthesis, Gal => UDP-Gal (module M00554, complete in this genome)
1) alpha-D-Galactose => alpha-D-Galactose 1-phosphate. ATP + alpha-D-Galactose <=> ADP + alpha-D-Galactose 1-phosphate (R01092, EC 2.7.1.6). Catalysed by galactokinase: galK (CYJ17_0004630).
2) alpha-D-Galactose 1-phosphate => UDP-alpha-D-galactose. UDP-glucose + alpha-D-Galactose 1-phosphate <=> D-Glucose 1-phosphate + UDP-alpha-D-galactose (R00955, EC 2.7.7.12). Catalysed by UDPglucose--hexose-1-phosphate uridylyltransferase: CYJ17_0004640.

## UDP-Glc biosynthesis, Glc => UDP-Glc (module M00549, partly present)
1) alpha-D-Glucose => alpha-D-Glucose 6-phosphate. ATP + alpha-D-Glucose <=> ADP + alpha-D-Glucose 6-phosphate (R01786, EC 2.7.1.2). Catalysed by glucokinase: CYJ17_0001720, CYJ17_0003355. Alternatively: Polyphosphate + alpha-D-Glucose <=> Polyphosphate + alpha-D-Glucose 6-phosphate (R02189, EC 2.7.1.63). Catalysed by polyphosphate glucokinase: CYJ17_0008585.
2) alpha-D-Glucose 6-phosphate => D-Glucose 1-phosphate. D-Glucose 1-phosphate <=> alpha-D-Glucose 6-phosphate (R00959, EC 5.4.2.2). Catalysed by phosphoglucomutase: pgm (CYJ17_0002940).
3) D-Glucose 1-phosphate => UDP-glucose. Reaction R00289. No gene is listed for this step.

## GDP-Man biosynthesis, Fru-6P => GDP-Man (module M01000, partly present)
1) D-Fructose 6-phosphate <=> D-Mannose 6-phosphate. D-Mannose 6-phosphate <=> D-Fructose 6-phosphate (R00772, EC 5.3.1.8). Catalysed by mannose-6-phosphate isomerase: manA (CYJ17_0000160).
2) D-Mannose 6-phosphate => D-Mannose 1-phosphate. Reaction R01818. No gene is listed for this step.
3) D-Mannose 1-phosphate => GDP-mannose. GTP + D-Mannose 1-phosphate <=> Diphosphate + GDP-mannose (R00885, EC 2.7.7.13). Catalysed by mannose-1-phosphate guanylyltransferase: CYJ17_0008120.

## Further reactions
  UDP-glucose => UDP-glucuronate. UDP-glucose + H2O + 2 NAD+ <=> UDP-glucuronate + 2 NADH + 2 H+ (R00286, EC 1.1.1.22). Catalysed by UDPglucose 6-dehydrogenase: CYJ17_0009080.
  UDP-glucose <=> UDP-alpha-D-galactose (R00291, EC 5.1.3.2). Catalysed by UDP-glucose 4-epimerase: galE (CYJ17_0004635).
  D-Glucose 1-phosphate => ADP-glucose. ATP + D-Glucose 1-phosphate <=> Diphosphate + ADP-glucose (R00948, EC 2.7.7.27). Catalysed by glucose-1-phosphate adenylyltransferase: glgC (CYJ17_0007220).
  dTDP-6-deoxy-beta-L-talose <=> dTDP-L-rhamnose (R10279, EC 5.1.3.25). Catalysed by dTDP-L-rhamnose 4-epimerase: CYJ17_0009040.
  alpha-D-Glucose 6-phosphate <=> D-Fructose 6-phosphate (R13199, EC 5.3.1.9). Catalysed by glucose-6-phosphate isomerase: pgi (CYJ17_0008205).
  D-Fructose => D-Fructose 6-phosphate. ATP + D-Fructose <=> ADP + D-Fructose 6-phosphate (R00760, EC 2.7.1.4). Catalysed by fructokinase: CYJ17_0004425, CYJ17_0005630, CYJ17_0009345.

## Modules complete in this genome
  UDP-Gal biosynthesis, Gal => UDP-Gal (M00554)
  dTDP-L-Rha biosynthesis, Glc-1P => dTDP-L-Rha (M00793)
  UDP-GlcNAc biosynthesis, prokaryotes, Fru-6P => UDP-GlcNAc (M00909)
  UDP-MurNAc biosynthesis, Fru-6P => UDP-MurNAc (M00995)
